Pseudomonas_aeruginosa_F5677_SEED_model (liaochen1988/Source_code_for_Pseudomonas_Metabolomics_Paper): Glycerolipid metabolism
Organism: Pseudomonas aeruginosa
4 reactions and 17 genes.
The model file names no subsystems; reactions are grouped by the subsystem or pathway that their identifiers have in BiGG, VMH, KEGG or MetaCyc, so a group may be only a fragment of its pathway.

reaction | equation | compartment | EC | gene rule | PMID
ATP:glycerol 3-phosphotransferase | ATP + Glycerol <=> ADP + H+ + Glycerol-3-phosphate | cytosol_0 | 2.7.1.30 | fig|287.6612.peg.2142 or fig|287.6612.peg.1527 or fig|287.6612.peg.1524 | -
Glycerol:NAD+ oxidoreductase | NAD + Glycerol <=> NADH + H+ + D-Glyceraldehyde | cytosol_0 | 1.1.1.-, 1.1.1.1, 1.1.1.21 | fig|287.6612.peg.5895 or fig|287.6612.peg.3344 or fig|287.6612.peg.6173 or fig|287.6612.peg.4294 | -
D-Glyceraldehyde:NAD+ oxidoreductase | H2O + NAD + D-Glyceraldehyde => NADH + 2 H+ + Glycerate | cytosol_0 | 1.2.1.3 | fig|287.6612.peg.237 or fig|287.6612.peg.394 or fig|287.6612.peg.801 or fig|287.6612.peg.979 or fig|287.6612.peg.2992 or fig|287.6612.peg.3351 or fig|287.6612.peg.3202 or fig|287.6612.peg.2991 or fig|287.6612.peg.6055 | -
propane-1,3-diol:NAD+ 1-oxidoreductase | NAD + 1,3-Propanediol <=> NADH + H+ + 3-Hydroxypropanal | cytosol_0 | 1.1.1.202 | fig|287.6612.peg.3083 or fig|287.6612.peg.3083 | -

Genes: fig|287.6612.peg.2142, fig|287.6612.peg.1527, fig|287.6612.peg.1524, fig|287.6612.peg.5895, fig|287.6612.peg.3344, fig|287.6612.peg.6173, fig|287.6612.peg.4294, fig|287.6612.peg.3083, fig|287.6612.peg.237, fig|287.6612.peg.394, fig|287.6612.peg.801, fig|287.6612.peg.979, fig|287.6612.peg.2992, fig|287.6612.peg.3351, fig|287.6612.peg.3202, fig|287.6612.peg.2991, fig|287.6612.peg.6055